# One carbon pool by folate - Lacticaseibacillus paracasei N1115
KEGG pathway lpq00670
Organism: Lacticaseibacillus paracasei N1115 (Prokaryotes > Bacteria > Bacilli > Lacticaseibacillus)
Projected from a reference pathway through KEGG orthologs, so not all of it need apply to this organism.
Class: Metabolism > Metabolism of cofactors and vitamins

[C1-unit interconversion, prokaryotes (module M00140, complete in this genome)]
Step 1: Tetrahydrofolate <=> 5,10-Methylenetetrahydrofolate. 5,10-Methylenetetrahydrofolate + Glycine + H2O <=> Tetrahydrofolate + L-Serine (R00945, EC 2.1.2.1). Catalysed by glycine hydroxymethyltransferase: glyA (AF91_08095).
Step 2: 5,10-Methylenetetrahydrofolate <=> 5,10-Methenyltetrahydrofolate. 5,10-Methylenetetrahydrofolate + NADP+ <=> 5,10-Methenyltetrahydrofolate + NADPH (R01220, EC 1.5.1.5). Catalysed by methylenetetrahydrofolate dehydrogenase (NADP+) / methenyltetrahydrofolate cyclohydrolase: AF91_05695.
Step 3: 5,10-Methenyltetrahydrofolate <=> 10-Formyltetrahydrofolate. 5,10-Methenyltetrahydrofolate + H2O <=> 10-Formyltetrahydrofolate + H+ (R01655, EC 3.5.4.9). Catalysed by methylenetetrahydrofolate dehydrogenase (NADP+) / methenyltetrahydrofolate cyclohydrolase: AF91_05695.
Step 4: 10-Formyltetrahydrofolate <=> Tetrahydrofolate. Tetrahydrofolate + Formate + ATP <=> ADP + Orthophosphate + 10-Formyltetrahydrofolate (R00943, EC 6.3.4.3). Catalysed by formate--tetrahydrofolate ligase: AF91_06585.

[Further reactions]
- 5,10-Methylenetetrahydrofolate <=> Dihydrofolate. dUMP + 5,10-Methylenetetrahydrofolate <=> Dihydrofolate + dTMP (R02101, EC 2.1.1.45). Catalysed by thymidylate synthase: AF91_06950.
- Dihydrofolate <=> Tetrahydrofolate. Tetrahydrofolate + NAD+ <=> Dihydrofolate + NADH + H+ (R00936, EC 1.5.1.3). Catalysed by dihydrofolate reductase: AF91_06945.
- Dihydrofolate <=> Tetrahydrofolate. Tetrahydrofolate + NADP+ <=> Dihydrofolate + NADPH + H+ (R00939, EC 1.5.1.3). Catalysed by dihydrofolate reductase: AF91_06945.
- 5,10-Methylenetetrahydrofolate => 5-Methyltetrahydrofolate. 5-Methyltetrahydrofolate + NAD+ <=> 5,10-Methylenetetrahydrofolate + NADH + H+ (R07168, EC 1.5.1.54). Catalysed by methylenetetrahydrofolate reductase (NADH): AF91_02130.
- Folinic acid => 5,10-Methenyltetrahydrofolate. ATP + Folinic acid + H+ <=> ADP + Orthophosphate + 5,10-Methenyltetrahydrofolate (R02301, EC 6.3.3.2). Catalysed by 5-formyltetrahydrofolate cyclo-ligase: AF91_02830.
- 5,10-Methenyltetrahydrofolate => Tetrahydrofolate. 5'-Phosphoribosylglycinamide + 5,10-Methenyltetrahydrofolate + H2O <=> 5'-Phosphoribosyl-N-formylglycinamide + Tetrahydrofolate (R04326, EC 2.1.2.2). Catalysed by phosphoribosylglycinamide formyltransferase 1: AF91_05135.
- 10-Formyltetrahydrofolate => Tetrahydrofolate. L-Methionyl-tRNA + 10-Formyltetrahydrofolate <=> Tetrahydrofolate + N-Formylmethionyl-tRNA (R03940, EC 2.1.2.9). Catalysed by methionyl-tRNA formyltransferase: AF91_05765.
- 10-Formyltetrahydrofolate <=> Tetrahydrofolate. 10-Formyltetrahydrofolate + 5'-Phosphoribosylglycinamide <=> Tetrahydrofolate + 5'-Phosphoribosyl-N-formylglycinamide (R04325, EC 2.1.2.2). Catalysed by phosphoribosylglycinamide formyltransferase 1: AF91_05135.
- 10-Formyltetrahydrofolate <=> Tetrahydrofolate. 10-Formyltetrahydrofolate + 1-(5'-Phosphoribosyl)-5-amino-4-imidazolecarboxamide <=> Tetrahydrofolate + 1-(5'-Phosphoribosyl)-5-formamido-4-imidazolecarboxamide (R04560, EC 2.1.2.3). Catalysed by phosphoribosylaminoimidazolecarboxamide formyltransferase / IMP cyclohydrolase: purH (AF91_05140).
- Folate => Tetrahydrofolate. Tetrahydrofolate + 2 NAD+ <=> Folate + 2 NADH + 2 H+ (R00937, EC 1.5.1.3). Catalysed by dihydrofolate reductase: AF91_06945.
- Folate => Tetrahydrofolate. Tetrahydrofolate + 2 NADP+ <=> Folate + 2 NADPH + 2 H+ (R00940, EC 1.5.1.3). Catalysed by dihydrofolate reductase: AF91_06945.
- Folate <=> Dihydrofolate. Dihydrofolate + NAD+ <=> Folate + NADH + H+ (R02235, EC 1.5.1.3). Catalysed by dihydrofolate reductase: AF91_06945.
- Folate <=> Dihydrofolate. Dihydrofolate + NADP+ <=> Folate + NADPH + H+ (R02236, EC 1.5.1.3). Catalysed by dihydrofolate reductase: AF91_06945.

[Modules complete in this genome]
- C1-unit interconversion, prokaryotes (M00140)
